KBase model GCF_000723465.1: Reactions with no subsystem (part 1 of 2)
Organism: Ruminococcus bicirculans (ex Wegman et al. 2014)
218 reactions and 157 genes.

- ATP + CoA + fa6 -> PPi + AMP + fa6coa in the cytosol. FACOAL160(ISO) (EC 6.2.1.3), encoded by RBI_RS12415.
- fa6coa + 1-isohexadecanoyl-sn-glycerol 3-phosphate -> CoA + H+ + 1,2-diisohexadecanoyl-sn-glycerol 3-phosphate in the cytosol. isohexadecanoyl-1-acylglycerol-3-phosphate O-acyltransferase (EC 2.3.1.51), encoded by RBI_RS05335 and RBI_RS12135.
- CTP + 1,2-diisohexadecanoyl-sn-glycerol 3-phosphate <-> PPi + H+ + CDP-1,2-diisohexadecanoylglycerol in the cytosol. isohexadecanoyl-phosphatidate cytidylyltransferase (EC 2.7.7.41), encoded by RBI_RS10680.
- L-Serine + CDP-1,2-diisohexadecanoylglycerol -> CMP + 2 H+ + Diisohexadecanoylphosphatidylserine in the cytosol. isohexadecanoyl-CDPdiacylglycerol-serine O-phosphatidyltransferase (EC 2.7.8.8), encoded by RBI_RS02825.
- 2 H+ + Diisohexadecanoylphosphatidylserine <-> CO2 + Diisohexadecanoylphosphatidylethanolamine in the cytosol. isohexadecanoyl-phosphatidylserine decarboxylase (EC 4.1.1.65), encoded by RBI_RS02830.
- Glycerol-3-phosphate + CDP-1,2-diisohexadecanoylglycerol <-> CMP + Diisohexadecanoylphosphatidylglycerophosphate in the cytosol. isohexadecanoyl-CDPdiacylglycerol:sn-glycerol-3-phosphate 3-phosphatidyltransferase (EC 2.7.8.5), encoded by RBI_RS11095.
- H2O + Diisohexadecanoylphosphatidylglycerophosphate -> Phosphate + H+ + Diisohexadecanoylphosphatidylglycerol in the cytosol. isohexadecanoyl-Phosphatidylglycerophosphate phosphohydrolase (EC 3.1.3.27), encoded by RBI_RS08315.
- 2 Diisohexadecanoylphosphatidylglycerol <-> Glycerol + Isohexadecanoylcardiolipin (B. subtilis) in the cytosol. isohexadecanoyl-cardiolipin synthase, encoded by RBI_RS01595 and RBI_RS09935.
- 2 Phosphatidylglycerol dioctadecanoyl <-> Glycerol + Stearoylcardiolipin (B. subtilis) in the cytosol. stearoyl-cardiolipin synthase, encoded by RBI_RS01595 and RBI_RS09935.
- 2 Diisoheptadecanoylphosphatidylglycerol <-> Glycerol + Isoheptadecanoylcardiolipin (B. subtilis) in the cytosol. isoheptadecanoyl-cardiolipin synthase, encoded by RBI_RS01595 and RBI_RS09935.
- 2 Dianteisoheptadecanoylphosphatidylglycerol <-> Glycerol + Anteisoheptadecanoylcardiolipin (B. subtilis) in the cytosol. anteisoheptadecanoyl-cardiolipin synthase, encoded by RBI_RS01595 and RBI_RS09935.
- 2 Phosphatidylglycerol ditetradecanoyl <-> Glycerol + Myristoylcardiolipin (B. subtilis) in the cytosol. myristoyl-cardiolipin synthase, encoded by RBI_RS01595 and RBI_RS09935.
- 2 Diisopentadecanoylphosphatidylglycerol <-> Glycerol + Isopentadecanoylcardiolipin (B. subtilis) in the cytosol. isopentadecanoyl-cardiolipin synthase, encoded by RBI_RS01595 and RBI_RS09935.
- 2 Phosphatidylglycerol dihexadecanoyl <-> Glycerol + Palmitoylcardiolipin (B. subtilis) in the cytosol. palmitoyl-cardiolipin synthase, encoded by RBI_RS01595 and RBI_RS09935.
- 2 Diisotetradecanoylphosphatidylglycerol <-> Glycerol + Isotetradecanoylcardiolipin (B. subtilis) in the cytosol. isotetradecanoyl-cardiolipin synthase, encoded by RBI_RS01595 and RBI_RS09935.
- 2 Dianteisopentadecanoylphosphatidylglycerol <-> Glycerol + Anteisopentadecanoylcardiolipin (B. subtilis) in the cytosol. anteisopentadecanoyl-cardiolipin synthase, encoded by RBI_RS01595 and RBI_RS09935.
- 41.2914 ATP + 0.00793966 NAD + 0.00793966 NADP + 0.00793966 CoA + 0.00793966 FAD + 0.00793966 Pyridoxal phosphate + 0.00793966 S-Adenosyl-L-methionine + 0.261005 L-Glutamate + 0.00793966 Heme + 0.00793966 Mn2+ + 0.409331 Glycine + 0.00793966 Zn2+ + 0.267561 L-Alanine + 0.0424026 GTP + 0.323695 L-Lysine + 0.148326 L-Aspartate + 0.00793966 GSH + 0.00793966 Sulfate + 0.193398 L-Arginine + 0.0261242 CTP + 0.261005 L-Glutamine + 0.216753 L-Serine + 0.00793966 TPP + 0.00793966 Cu2+ + 0.113498 L-Methionine + 0.0282247 UTP + 0.00793966 Ca2+ + 0.0544956 L-Tryptophan + 0.176189 L-Phenylalanine + 41.257 H+ + 0.11104 L-Tyrosine + 0.056954 L-Cysteine + 0.00793966 Tetrahydrofolate + 0.00793966 Cl- + 0.34746 L-Leucine + 0.0154265 dATP + 0.00793966 Putrescine + 0.0819482 L-Histidine + 0.161028 L-Proline + 0.148326 L-Asparagine + 0.00793966 Co2+ + 0.307716 L-Valine + 0.186842 L-Threonine + 0.00793966 Calomide + 0.00793966 10-Formyltetrahydrofolate + 0.00793966 K+ + 0.00793966 Riboflavin + 0.0114489 dGTP + 0.00793966 Mg + 0.00793966 Spermidine + 0.270429 L-Isoleucine + 0.00793966 5-Methyltetrahydrofolate + 0.0114489 dCTP + 0.0154265 TTP + 0.00793966 Siroheme + 0.00180606 Bactoprenyl diphosphate + 0.00793966 Fe2+ + 0.00793966 fe3 + 0.00180606 tcam + 0.00793966 ACP + 0.00793966 2-Demethylmenaquinone 8 + 0.00793966 Menaquinone 8 + 0.00858713 phosphatidylethanolamine dioctadecanoyl + 0.00858713 Phosphatidylglycerol dioctadecanoyl + 0.00793966 Ubiquinone-8 + 0.00180606 Peptidoglycan polymer (n subunits) + 0.00180606 glycerol teichoic acid (n=45), linked, unsubstituted + 0.00180606 glycerol teichoic acid (n=45), linked, D-ala substituted + 0.00180606 glycerol teichoic acid (n=45), linked, glucose substituted + 0.00858713 Diisoheptadecanoylphosphatidylethanolamine + 0.00858713 Dianteisoheptadecanoylphosphatidylethanolamine + 0.00858713 Diisoheptadecanoylphosphatidylglycerol + 0.00858713 Dianteisoheptadecanoylphosphatidylglycerol + 0.00180606 Stearoyllipoteichoic acid (n=24), linked, unsubstituted + 0.00180606 Isoheptadecanoyllipoteichoic acid (n=24), linked, unsubstituted + 0.00180606 Anteisoheptadecanoyllipoteichoic acid (n=24), linked, unsubstituted + 0.00180606 Stearoyllipoteichoic acid (n=24), linked, glucose substituted + 0.00180606 Isoheptadecanoyllipoteichoic acid (n=24), linked, glucose substituted + 0.00180606 Anteisoheptadecanoyllipoteichoic acid (n=24), linked, glucose substituted + 0.00180606 Stearoyllipoteichoic acid (n=24), linked, N-acetyl-D-glucosamine + 0.00180606 Isoheptadecanoyllipoteichoic acid (n=24), linked, N-acetyl-D-glucosamine + 0.00180606 Anteisoheptadecanoyllipoteichoic acid (n=24), linked, N-acetyl-D-glucosamine + 0.00180606 Stearoyllipoteichoic acid (n=24), linked, D-alanine substituted + 0.00180606 Isoheptadecanoyllipoteichoic acid (n=24), linked, D-alanine substituted + 0.00180606 Anteisoheptadecanoyllipoteichoic acid (n=24), linked, D-alanine substituted + 0.00858713 Stearoylcardiolipin (B. subtilis) + 0.00858713 Isoheptadecanoylcardiolipin (B. subtilis) + 0.00858713 Anteisoheptadecanoylcardiolipin (B. subtilis) + Protein biosynthesis + DNA replication + RNA transcription -> 45.354 H2O + 41.257 ADP + 41.2491 Phosphate + 0.184897 PPi + 0.00793966 Dimethylbenzimidazole + 0.00793966 Cobinamide + Biomass + 0.00793966 apo-ACP + 0.00722423 Peptidoglycan polymer (n-1 subunits) in the cytosol. GramPositiveBiomass auto biomass, no gene assigned.
- Prenol-45n teichoic acid-glucose substituted + Peptidoglycan polymer (n-1 subunits) <-> H+ + Undecaprenylphosphate + glycerol teichoic acid (n=45), linked, glucose substituted in the cytosol. Teichoic acid (glucose substituted) export (EC 3.6.3.40), encoded by RBI_RS02655 and RBI_RS04360.
- Prenol-45n teichoic acid + Peptidoglycan polymer (n-1 subunits) <-> H+ + Undecaprenylphosphate + glycerol teichoic acid (n=45), linked, unsubstituted in the cytosol. Teichoic acid (unsubstituted) export (EC 3.6.3.40), encoded by RBI_RS02655 and RBI_RS04360.
- Prenol-45n teichoic acid-alanine substituted + Peptidoglycan polymer (n-1 subunits) <-> H+ + Undecaprenylphosphate + glycerol teichoic acid (n=45), linked, D-ala substituted in the cytosol. Teichoic acid (D-alanine substituted) export (EC 3.6.3.40), encoded by RBI_RS02655 and RBI_RS04360.
- Undecaprenyl-diphospho-N-acetylmuramoyl--N-acetylglucosamine-L-ala-D-glu-meso-2-6-diaminopimeloyl-D-ala-D-ala + Peptidoglycan polymer (n-1 subunits) <-> Bactoprenyl diphosphate + Peptidoglycan polymer (n subunits) in the cytosol. Peptidoglycan subunit synthesis, encoded by RBI_RS05345.
- Glycerol-3-phosphate + fa6coa -> CoA + 1-isohexadecanoyl-sn-glycerol 3-phosphate in the cytosol. isohexadecanoyl-glycerol-3-phosphate O-acyltransferase (EC 2.3.1.15), encoded by RBI_RS10650 and RBI_RS06940.
- CoA + 2 H+ + 14-methyl-pentadecanoyl-ACP <-> fa6coa + ACP in the cytosol. 14-methyl-pentadecanoyl-ACP:[acyl-carrier-protein] transferase (EC 2.3.1.0), encoded by RBI_RS08895.
- CoA + Myristoyl-ACP <-> Myristoyl-CoA + ACP in the cytosol. [Acyl-carrier-protein] acetyltransferase, encoded by RBI_RS08895.
- Glycerol-3-phosphate + Myristoyl-CoA -> CoA + 1-tetradecanoyl-sn-glycerol 3-phosphate in the cytosol. myristoyl-glycerol-3-phosphate O-acyltransferase (EC 2.3.1.15), encoded by RBI_RS10650 and RBI_RS06940.
- H+ + Myristoyl-CoA + 1-tetradecanoyl-sn-glycerol 3-phosphate -> CoA + 1,2-ditetradecanoyl-sn-glycerol 3-phosphate in the cytosol. myristoyl-1-acylglycerol-3-phosphate O-acyltransferase (EC 2.3.1.51), encoded by RBI_RS05335 and RBI_RS12135.
- CoA + H+ + Octodecanoyl-ACP <-> strcoa + ACP in the cytosol. stearyl-ACP:[acyl-carrier-protein] transferase (EC 2.3.1.3), encoded by RBI_RS08895.
- H+ + strcoa + 1-octadecanoyl-sn-glycerol 3-phosphate -> CoA + 1,2-dioctadecanoyl-sn-glycerol 3-phosphate in the cytosol. stearoyl-1-acylglycerol-3-phosphate O-acyltransferase (EC 2.3.1.51), encoded by RBI_RS05335 and RBI_RS12135.
- CoA + 2 H+ + 13-methyl-tetra-decanoyl-ACP <-> fa3coa + ACP in the cytosol. 13-methyl-tetra-decanoyl-ACP:[acyl-carrier-protein] transferase (EC 2.3.1.0), encoded by RBI_RS08895.
- Glycerol-3-phosphate + fa3coa -> CoA + 1-isopentadecanoyl-sn-glycerol 3-phosphate in the cytosol. isopentadecanoyl-glycerol-3-phosphate O-acyltransferase (EC 2.3.1.15), encoded by RBI_RS10650 and RBI_RS06940.
- fa3coa + 1-isopentadecanoyl-sn-glycerol 3-phosphate -> CoA + H+ + 1,2-diisopentadecanoyl-sn-glycerol 3-phosphate in the cytosol. isopentadecanoyl-1-acylglycerol-3-phosphate O-acyltransferase (EC 2.3.1.51), encoded by RBI_RS05335 and RBI_RS12135.
- CTP + 1,2-diisopentadecanoyl-sn-glycerol 3-phosphate <-> PPi + H+ + CDP-1,2-diisopentadecanoylglycerol in the cytosol. isopentadecanoyl-phosphatidate cytidylyltransferase (EC 2.7.7.41), encoded by RBI_RS10680.
- Glycerol-3-phosphate + CDP-1,2-diisopentadecanoylglycerol <-> CMP + Diisopentadecanoylphosphatidylglycerophosphate in the cytosol. isopentadecanoyl-CDPdiacylglycerol:sn-glycerol-3-phosphate 3-phosphatidyltransferase (EC 2.7.8.5), encoded by RBI_RS11095.
- H2O + Diisopentadecanoylphosphatidylglycerophosphate -> Phosphate + H+ + Diisopentadecanoylphosphatidylglycerol in the cytosol. isopentadecanoyl-Phosphatidylglycerophosphate phosphohydrolase (EC 3.1.3.27), encoded by RBI_RS08315.
- L-Serine + CDP-1,2-diisopentadecanoylglycerol -> CMP + 2 H+ + Diisopentadecanoylphosphatidylserine in the cytosol. isopentadecanoyl-CDPdiacylglycerol-serine O-phosphatidyltransferase (EC 2.7.8.8), encoded by RBI_RS02825.
- 2 H+ + Diisopentadecanoylphosphatidylserine <-> CO2 + Diisopentadecanoylphosphatidylethanolamine in the cytosol. isopentadecanoyl-phosphatidylserine decarboxylase (EC 4.1.1.65), encoded by RBI_RS02830.
- 2-Methylbutyryl-CoA + ACP <-> CoA + H+ + 2-methylbutyryl-ACP in the cytosol. 2-methylbutanoyl-CoA:[acyl-carrier-protein] transferase (EC 2.3.1.0), encoded by RBI_RS08895.
- Malonyl-acyl-carrierprotein- + 2-methylbutyryl-ACP -> CO2 + ACP + 4-methyl-3-oxo-hexanoyl-ACP in the cytosol. 4-methyl-3-oxo-hexanoyl-ACP:malonyl-[acyl-carrier-protein] C-acyltransferase (decarboxylating) (EC 2.3.1.0), encoded by RBI_RS08875 and RBI_RS08890.
- Isobutyryl-CoA + ACP <-> CoA + H+ + isobutyryl-ACP in the cytosol. 2-methylpropionyl-CoA:[acyl-carrier-protein] transferase (EC 2.3.1.0), encoded by RBI_RS08895.
- Malonyl-acyl-carrierprotein- + isobutyryl-ACP -> CO2 + ACP + 4-methyl-3-oxo-pentanoyl-ACP in the cytosol. 2-methylpropionyl-ACP:malonyl-[acyl-carrier-protein] C-acyltransferase (decarboxylating) (EC 2.3.1.0), encoded by RBI_RS08875 and RBI_RS08890.
- CoA + 2 H+ + 14-methyl-hexa-decanoyl-ACP <-> fa12coa + ACP in the cytosol. 14-methyl-hexa-decanoyl-ACP:[acyl-carrier-protein] transferase (EC 2.3.1.0), encoded by RBI_RS08895.
- fa12coa + 1-anteisoheptadecanoyl-sn-glycerol 3-phosphate -> CoA + H+ + 1,2-dianteisoheptadecanoyl-sn-glycerol 3-phosphate in the cytosol. anteisoheptadecanoyl-1-acylglycerol-3-phosphate O-acyltransferase (EC 2.3.1.51), encoded by RBI_RS05335 and RBI_RS12135.
- CTP + 1,2-dianteisoheptadecanoyl-sn-glycerol 3-phosphate <-> PPi + H+ + CDP-1,2-dianteisoheptadecanoylglycerol in the cytosol. anteisoheptadecanoyl-phosphatidate cytidylyltransferase (EC 2.7.7.41), encoded by RBI_RS10680.
- L-Serine + CDP-1,2-dianteisoheptadecanoylglycerol -> CMP + 2 H+ + Dianteisoheptadecanoylphosphatidylserine in the cytosol. anteisoheptadecanoyl-CDPdiacylglycerol-serine O-phosphatidyltransferase (EC 2.7.8.8), encoded by RBI_RS02825.
- 2 H+ + Dianteisoheptadecanoylphosphatidylserine <-> CO2 + Dianteisoheptadecanoylphosphatidylethanolamine in the cytosol. anteisoheptadecanoyl-phosphatidylserine decarboxylase (EC 4.1.1.65), encoded by RBI_RS02830.
- Glycerol-3-phosphate + CDP-1,2-dianteisoheptadecanoylglycerol <-> CMP + Dianteisoheptadecanoylphosphatidylglycerophosphate in the cytosol. anteisoheptadecanoyl-CDPdiacylglycerol:sn-glycerol-3-phosphate 3-phosphatidyltransferase (EC 2.7.8.5), encoded by RBI_RS11095.
- H2O + Dianteisoheptadecanoylphosphatidylglycerophosphate -> Phosphate + H+ + Dianteisoheptadecanoylphosphatidylglycerol in the cytosol. anteisoheptadecanoyl-Phosphatidylglycerophosphate phosphohydrolase (EC 3.1.3.27), encoded by RBI_RS08315.
- ADP + 1,2-dianteisoheptadecanoyl-sn-glycerol 3-phosphate -> ATP + 1,2-Dianteisoheptadecanoyl-sn-glycerol in the cytosol. anteisoheptadecanoyl-Diacylglycerol kinase (EC 2.7.1.107), no gene assigned.
- UDP-glucose + 1,2-Dianteisoheptadecanoyl-sn-glycerol -> UDP + Monoglucosyl-1,2 dianteisoheptadecanoylglycerol in the cytosol. anteisoheptadecanoyl-UDP-glucosyltransferase (monoglucosyl), no gene assigned.
- UDP-glucose + Monoglucosyl-1,2 dianteisoheptadecanoylglycerol -> UDP + Diglucosyl-1,2 dianteisoheptadecanoylglycerol in the cytosol. anteisoheptadecanoyl-UDP-glucosyltransferase (diglucosyl), no gene assigned.
- 24 CDPglycerol + Diglucosyl-1,2 dianteisoheptadecanoylglycerol -> 24 CMP + 24 H+ + Anteisoheptadecanoyllipoteichoic acid (n=24), linked, unsubstituted in the cytosol. anteisoheptadecanoyl-lipoteichoic acid synthesis (n=24), linked, unsubstituted (EC 2.7.8.12), no gene assigned.
- 24 UDP-N-acetylglucosamine + Anteisoheptadecanoyllipoteichoic acid (n=24), linked, unsubstituted -> 24 UDP + Anteisoheptadecanoyllipoteichoic acid (n=24), linked, N-acetyl-D-glucosamine in the cytosol. anteisoheptadecanoyl-lipoteichoic acid synthesis (n=24), linked, N-acetylglucosamine substituted (EC 2.7.8.-), no gene assigned.
- 24 ATP + 24 D-Alanine + Anteisoheptadecanoyllipoteichoic acid (n=24), linked, unsubstituted -> 24 PPi + 24 AMP + 48 H+ + Anteisoheptadecanoyllipoteichoic acid (n=24), linked, D-alanine substituted in the cytosol. anteisoheptadecanoyl-lipoteichoic acid synthesis (n=24), unlinked, D-alanine substituted, no gene assigned.
- 24 UDP-glucose + Anteisoheptadecanoyllipoteichoic acid (n=24), linked, unsubstituted -> 24 UDP + Anteisoheptadecanoyllipoteichoic acid (n=24), linked, glucose substituted in the cytosol. anteisoheptadecanoyl-lipoteichoic acid synthesis (n=24), linked, glucose substituted (EC 2.4.1.52), no gene assigned.
- Glycerol-3-phosphate + fa12coa -> CoA + 1-anteisoheptadecanoyl-sn-glycerol 3-phosphate in the cytosol. anteisoheptadecanoyl-glycerol-3-phosphate O-acyltransferase (EC 2.3.1.15), encoded by RBI_RS10650 and RBI_RS06940.
- CoA + 2 H+ + 12-methyl-tetra-decanoyl-ACP <-> fa4coa + ACP in the cytosol. 12-methyl-tetra-decanoyl-ACP:[acyl-carrier-protein] transferase (EC 2.3.1.0), encoded by RBI_RS08895.
- Glycerol-3-phosphate + fa4coa -> CoA + 1-anteisopentadecanoyl-sn-glycerol 3-phosphate in the cytosol. anteisopentadecanoyl-glycerol-3-phosphate O-acyltransferase (EC 2.3.1.15), encoded by RBI_RS10650 and RBI_RS06940.
- fa4coa + 1-anteisopentadecanoyl-sn-glycerol 3-phosphate -> CoA + H+ + 1,2-dianteisopentadecanoyl-sn-glycerol 3-phosphate in the cytosol. anteisopentadecanoyl-1-acylglycerol-3-phosphate O-acyltransferase (EC 2.3.1.51), encoded by RBI_RS05335 and RBI_RS12135.
- CTP + 1,2-dianteisopentadecanoyl-sn-glycerol 3-phosphate <-> PPi + H+ + CDP-1,2-dianteisopentadecanoylglycerol in the cytosol. anteisopentadecanoyl-phosphatidate cytidylyltransferase (EC 2.7.7.41), encoded by RBI_RS10680.
- L-Serine + CDP-1,2-dianteisopentadecanoylglycerol -> CMP + 2 H+ + Dianteisopentadecanoylphosphatidylserine in the cytosol. anteisopentadecanoyl-CDPdiacylglycerol-serine O-phosphatidyltransferase (EC 2.7.8.8), encoded by RBI_RS02825.
- 2 H+ + Dianteisopentadecanoylphosphatidylserine <-> CO2 + Dianteisopentadecanoylphosphatidylethanolamine in the cytosol. anteisopentadecanoyl-phosphatidylserine decarboxylase (EC 4.1.1.65), encoded by RBI_RS02830.
- Glycerol-3-phosphate + CDP-1,2-dianteisopentadecanoylglycerol <-> CMP + Dianteisopentadecanoylphosphatidylglycerophosphate in the cytosol. anteisopentadecanoyl-CDPdiacylglycerol:sn-glycerol-3-phosphate 3-phosphatidyltransferase (EC 2.7.8.5), encoded by RBI_RS11095.
- H2O + Dianteisopentadecanoylphosphatidylglycerophosphate -> Phosphate + H+ + Dianteisopentadecanoylphosphatidylglycerol in the cytosol. anteisopentadecanoyl-Phosphatidylglycerophosphate phosphohydrolase (EC 3.1.3.27), encoded by RBI_RS08315.
- CoA + 2 H+ + 12-methyl-tridecanoyl-ACP <-> fa1coa + ACP in the cytosol. 12-methyl-tridecanoyl-ACP:[acyl-carrier-protein] transferase (EC 2.3.1.0), encoded by RBI_RS08895.
- fa1coa + 1-isotetradecanoyl-sn-glycerol 3-phosphate -> CoA + H+ + 1,2-diisotetradecanoyl-sn-glycerol 3-phosphate in the cytosol. isotetradecanoyl-1-acylglycerol-3-phosphate O-acyltransferase (EC 2.3.1.51), encoded by RBI_RS05335 and RBI_RS12135.
- CTP + 1,2-diisotetradecanoyl-sn-glycerol 3-phosphate <-> PPi + H+ + CDP-1,2-diisotetradecanoylglycerol in the cytosol. isotetradecanoyl-phosphatidate cytidylyltransferase (EC 2.7.7.41), encoded by RBI_RS10680.
- L-Serine + CDP-1,2-diisotetradecanoylglycerol -> CMP + 2 H+ + Diisotetradecanoylphosphatidylserine in the cytosol. isotetradecanoyl-CDPdiacylglycerol-serine O-phosphatidyltransferase (EC 2.7.8.8), encoded by RBI_RS02825.
- 2 H+ + Diisotetradecanoylphosphatidylserine <-> CO2 + Diisotetradecanoylphosphatidylethanolamine in the cytosol. isotetradecanoyl-phosphatidylserine decarboxylase (EC 4.1.1.65), encoded by RBI_RS02830.
- Glycerol-3-phosphate + CDP-1,2-diisotetradecanoylglycerol <-> CMP + Diisotetradecanoylphosphatidylglycerophosphate in the cytosol. isotetradecanoyl-CDPdiacylglycerol:sn-glycerol-3-phosphate 3-phosphatidyltransferase (EC 2.7.8.5), encoded by RBI_RS11095.
- H2O + Diisotetradecanoylphosphatidylglycerophosphate -> Phosphate + H+ + Diisotetradecanoylphosphatidylglycerol in the cytosol. isotetradecanoyl-Phosphatidylglycerophosphate phosphohydrolase (EC 3.1.3.27), encoded by RBI_RS08315.
- Glycerol-3-phosphate + fa1coa -> CoA + 1-isotetradecanoyl-sn-glycerol 3-phosphate in the cytosol. isotetradecanoyl-glycerol-3-phosphate O-acyltransferase (EC 2.3.1.15), encoded by RBI_RS10650 and RBI_RS06940.
- CoA + 2 H+ + 15-methyl-hexa-decanoyl-ACP <-> fa11coa + ACP in the cytosol. 15-methyl-hexa-decanoyl-ACP:[acyl-carrier-protein] transferase (EC 2.3.1.0), encoded by RBI_RS08895.
- Glycerol-3-phosphate + fa11coa -> CoA + 1-isoheptadecanoyl-sn-glycerol 3-phosphate in the cytosol. isoheptadecanoyl-glycerol-3-phosphate O-acyltransferase (EC 2.3.1.15), encoded by RBI_RS10650 and RBI_RS06940.
- fa11coa + 1-isoheptadecanoyl-sn-glycerol 3-phosphate -> CoA + H+ + 1,2-diisoheptadecanoyl-sn-glycerol 3-phosphate in the cytosol. isoheptadecanoyl-1-acylglycerol-3-phosphate O-acyltransferase (EC 2.3.1.51), encoded by RBI_RS05335 and RBI_RS12135.
- CTP + 1,2-diisoheptadecanoyl-sn-glycerol 3-phosphate <-> PPi + H+ + CDP-1,2-diisoheptadecanoylglycerol in the cytosol. isoheptadecanoyl-phosphatidate cytidylyltransferase (EC 2.7.7.41), encoded by RBI_RS10680.
- L-Serine + CDP-1,2-diisoheptadecanoylglycerol -> CMP + 2 H+ + Diisoheptadecanoylphosphatidylserine in the cytosol. isoheptadecanoyl-CDPdiacylglycerol-serine O-phosphatidyltransferase (EC 2.7.8.8), encoded by RBI_RS02825.
- 2 H+ + Diisoheptadecanoylphosphatidylserine <-> CO2 + Diisoheptadecanoylphosphatidylethanolamine in the cytosol. isoheptadecanoyl-phosphatidylserine decarboxylase (EC 4.1.1.65), encoded by RBI_RS02830.
- Glycerol-3-phosphate + CDP-1,2-diisoheptadecanoylglycerol <-> CMP + Diisoheptadecanoylphosphatidylglycerophosphate in the cytosol. isoheptadecanoyl-CDPdiacylglycerol:sn-glycerol-3-phosphate 3-phosphatidyltransferase (EC 2.7.8.5), encoded by RBI_RS11095.
- H2O + Diisoheptadecanoylphosphatidylglycerophosphate -> Phosphate + H+ + Diisoheptadecanoylphosphatidylglycerol in the cytosol. isoheptadecanoyl-Phosphatidylglycerophosphate phosphohydrolase (EC 3.1.3.27), encoded by RBI_RS08315.
- ADP + 1,2-diisoheptadecanoyl-sn-glycerol 3-phosphate -> ATP + 1,2-Diisoheptadecanoyl-sn-glycerol in the cytosol. isoheptadecanoyl-Diacylglycerol kinase (EC 2.7.1.107), no gene assigned.
- UDP-glucose + 1,2-Diisoheptadecanoyl-sn-glycerol -> UDP + Monoglucosyl-1,2 diisoheptadecanoylglycerol in the cytosol. isoheptadecanoyl-UDP-glucosyltransferase (monoglucosyl), no gene assigned.
- UDP-glucose + Monoglucosyl-1,2 diisoheptadecanoylglycerol -> UDP + Diglucosyl-1,2 diisoheptadecanoylglycerol in the cytosol. isoheptadecanoyl-UDP-glucosyltransferase (diglucosyl), no gene assigned.
- 24 CDPglycerol + Diglucosyl-1,2 diisoheptadecanoylglycerol -> 24 CMP + 24 H+ + Isoheptadecanoyllipoteichoic acid (n=24), linked, unsubstituted in the cytosol. isoheptadecanoyl-lipoteichoic acid synthesis (n=24), linked, unsubstituted (EC 2.7.8.12), no gene assigned.
- 24 ATP + 24 D-Alanine + Isoheptadecanoyllipoteichoic acid (n=24), linked, unsubstituted -> 24 PPi + 24 AMP + 48 H+ + Isoheptadecanoyllipoteichoic acid (n=24), linked, D-alanine substituted in the cytosol. isoheptadecanoyl-lipoteichoic acid synthesis (n=24), unlinked, D-alanine substituted, no gene assigned.
- 24 UDP-glucose + Isoheptadecanoyllipoteichoic acid (n=24), linked, unsubstituted -> 24 UDP + Isoheptadecanoyllipoteichoic acid (n=24), linked, glucose substituted in the cytosol. isoheptadecanoyl-lipoteichoic acid synthesis (n=24), linked, glucose substituted (EC 2.4.1.52), no gene assigned.
- 24 UDP-N-acetylglucosamine + Isoheptadecanoyllipoteichoic acid (n=24), linked, unsubstituted -> 24 UDP + Isoheptadecanoyllipoteichoic acid (n=24), linked, N-acetyl-D-glucosamine in the cytosol. isoheptadecanoyl-lipoteichoic acid synthesis (n=24), linked, N-acetylglucosamine substituted (EC 2.7.8.-), no gene assigned.
- Isovaleryl-CoA + ACP <-> CoA + H+ + isovaleryl-ACP in the cytosol. 3-methylbutanoyl-CoA:[acyl-carrier-protein] transferase (EC 2.3.1.0), encoded by RBI_RS08895.
- Malonyl-acyl-carrierprotein- + isovaleryl-ACP -> CO2 + ACP + 5-methyl-3-oxo-hexanoyl-ACP in the cytosol. 3-methylbutanoyl-ACP:malonyl-[acyl-carrier-protein] C-acyltransferase (decarboxylating) (EC 2.3.1.0), encoded by RBI_RS08875 and RBI_RS08890.
- NADPH + H+ + 5-methyl-3-oxo-hexanoyl-ACP <-> NADP + 5-methyl-3-hydroxy-hexanoyl-ACP in the cytosol. 5-methyl-3-oxo-hexanoyl-ACP:NADP+ oxidoreductase (EC 1.1.1.0), encoded by RBI_RS12260 and RBI_RS06565 and RBI_RS02275 and RBI_RS08880.
- 5-methyl-3-hydroxy-hexanoyl-ACP -> H2O + 5-methyl-trans-hex-2-enoyl-ACP in the cytosol. 5-methyl-3-hydroxy-hexanoyl-ACP hydro-lyase (EC 4.2.1.0), no gene assigned.
- NADH + H+ + 5-methyl-trans-hex-2-enoyl-ACP -> NAD + 5-methyl-hexanoyl-ACP in the cytosol. 5-methyl-trans-hex-2-enoyl-ACP:NAD+ oxidoreductase (A-specific) (EC 1.3.1.0), no gene assigned.
- Malonyl-acyl-carrierprotein- + 5-methyl-hexanoyl-ACP -> CO2 + ACP + 7-methyl-3-oxo-octanoyl-ACP in the cytosol. 5-methyl-hexanoyl-ACP:malonyl-[acyl-carrier-protein] C-acyltransferase (decarboxylating) (EC 2.3.1.0), encoded by RBI_RS08875 and RBI_RS08890.
- NADPH + H+ + 7-methyl-3-oxo-octanoyl-ACP <-> NADP + 7-methyl-3-hydroxy-octanoyl-ACP in the cytosol. 7-methyl-3-oxo-octanoyl-ACP:NADP+ oxidoreductase (EC 1.1.1.0), encoded by RBI_RS12260 and RBI_RS06565 and RBI_RS02275 and RBI_RS08880.
- 7-methyl-3-hydroxy-octanoyl-ACP -> H2O + 7-methyl-trans-oct-2-enoyl-ACP in the cytosol. 7-methyl-3-hydroxy-octanoyl-ACP hydro-lyase (EC 4.2.1.0), no gene assigned.
- NADH + H+ + 7-methyl-trans-oct-2-enoyl-ACP -> NAD + 7-methyl-octanoyl-ACP in the cytosol. 7-methyl-trans-oct-2-enoyl-ACP:NAD+ oxidoreductase (A-specific) (EC 1.3.1.0), no gene assigned.
- Malonyl-acyl-carrierprotein- + 7-methyl-octanoyl-ACP -> CO2 + ACP + 9-methyl-3-oxo-decanoyl-ACP in the cytosol. 7-methyl-octanoyl-ACP:malonyl-[acyl-carrier-protein] C-acyltransferase (decarboxylating) (EC 2.3.1.0), encoded by RBI_RS08875 and RBI_RS08890.